# Cardiolipin Biosynthesis CL(11:0/i-13:0/21:0/i-21:0) (SMP0261689)

Organism: Mus musculus
Category: Metabolite Pathway / Metabolic

## Description
Cardiolipin (CL) is an important component of the inner mitochondrial membrane where it constitutes about 20% of the total lipid composition. It is essential for the optimal function of numerous enzymes that are involved in mitochondrial energy metabolism (Wikipedia). Cardiolipin biosynthesis occurs mainly in the mitochondria, but there also exists an alternative synthesis route for CDP-diacylglycerol that takes place in the endoplasmic reticulum. This second route may supplement this pathway. All membrane-localized enzymes are coloured dark green in the image. First, dihydroxyacetone phosphate (or glycerone phosphate) from glycolysis is used by the cytosolic enzyme glycerol-3-phosphate dehydrogenase [NAD(+)] to synthesize sn-glycerol 3-phosphate. Second, the mitochondrial outer membrane enzyme glycerol-3-phosphate acyltransferase esterifies an acyl-group to the sn-1 position of sn-glycerol 3-phosphate to form 1-acyl-sn-glycerol 3-phosphate (lysophosphatidic acid or LPA). Third, the enzyme 1-acyl-sn-glycerol-3-phosphate acyltransferase converts LPA into phosphatidic acid (PA or 1,2-diacyl-sn-glycerol 3-phosphate) by esterifying an acyl-group to the sn-2 position of the glycerol backbone. PA is then transferred to the inner mitochondrial membrane to continue cardiolipin synthesis. Fourth, magnesium-dependent phosphatidate cytidylyltransferase catalyzes the conversion of PA into CDP-diacylglycerol. Fifth, CDP-diacylglycerol--glycerol-3-phosphate 3-phosphatidyltransferase synthesizes phosphatidylglycerophosphate (PGP). Sixth, phosphatidylglycerophosphatase and protein-tyrosine phosphatase dephosphorylates PGP to form phosphatidylglycerol (PG). Last, cardiolipin synthase catalyzes the synthesis of cardiolipin by transferring a phosphatidyl group from a second CDP-diacylglycerol to PG. It requires a divalent metal cation cofactor.

## References
PMID 3027100, PMID 3755721, PMID 3015943, PMID 1721057, PMID 16682971, PMID 16141072